Lactobacillus backii strain TMW 1.1991 (Tjmoutinho/Lactobacillus): One carbon pool by folate
Organism: Loigolactobacillus backii
11 reactions and 8 genes.
The model file names no subsystems; reactions are grouped by the subsystem or pathway that their identifiers have in BiGG, VMH, KEGG or MetaCyc, so a group may be only a fragment of its pathway.

- NADP + 5-Methyltetrahydrofolate <=> NADPH + H+ + 5-10-Methylenetetrahydrofolate in the cytosol. 5-methyltetrahydrofolate:NADP+ oxidoreductase (EC 1.5.1.20), encoded by 375175_._21_._peg_._1783.
- NADP + 5-10-Methylenetetrahydrofolate <=> NADPH + 5-10-Methenyltetrahydrofolate in the cytosol. 5,10-methylenetetrahydrofolate:NADP+ oxidoreductase (EC 1.5.1.5), encoded by 375175_._21_._peg_._662 and 375175_._21_._peg_._662.
- H2O + 5-10-Methenyltetrahydrofolate <=> H+ + 10-Formyltetrahydrofolate in the cytosol. 5,10-Methenyltetrahydrofolate 5-hydrolase(decyclizing) (EC 3.5.4.9), encoded by 375175_._21_._peg_._848 or (375175_._21_._peg_._662 and 375175_._21_._peg_._662).
- ATP + Formate + Tetrahydrofolate <=> ADP + Phosphate + 10-Formyltetrahydrofolate in the cytosol. Formate:tetrahydrofolate ligase (ADP-forming) (EC 6.3.4.3), encoded by 375175_._21_._peg_._848.
- 2 H+ + Tetrahydrofolate + N-Formyl-GAR <=> H2O + 5-10-Methenyltetrahydrofolate + GAR in the cytosol. rxn03005 (EC 2.1.2.2), encoded by 375175_._21_._peg_._2159.
- H2O + 5-10-Methenyltetrahydrofolate <=> H+ + 5-Formyltetrahydrofolate in the cytosol. S-Aminomethyldihydrolipoylprotein:(6S)-tetrahydrofolate aminomethyltransferase (ammonia-forming) (EC 2.1.2.10), encoded by 375175_._21_._peg_._2159.
- L-Glutamate + 5-Formyltetrahydrofolate <=> H+ + Tetrahydrofolate + N-Formyl-L-glutamate in the cytosol. 5-Formyltetrahydrofolate:L-glutamate N-formiminotransferase (EC 2.1.2.5), encoded by 375175_._21_._peg_._675.
- NADP + Tetrahydrofolate <=> NADPH + H+ + Dihydrofolate in the cytosol. 5,6,7,8-Tetrahydrofolate:NADP+ oxidoreductase (EC 1.5.1.3), encoded by 375175_._21_._peg_._1581 or 375175_._21_._peg_._801.
- NADP + Dihydrofolate <=> NADPH + H+ + Folate in the cytosol. Dihydrofolate:NADP+ oxidoreductase (EC 1.5.1.3), encoded by 375175_._21_._peg_._1581 or 375175_._21_._peg_._801.
- ATP + 5-Formyltetrahydrofolate => ADP + Phosphate + 5-10-Methenyltetrahydrofolate in the cytosol. 5-Formyltetrahydrofolate cyclo-ligase (ADP-forming) (EC 6.3.3.2), encoded by 375175_._21_._peg_._629.
- NAD + 5-Methyltetrahydrofolate <=> NADH + H+ + 5-10-Methylenetetrahydrofolate in the cytosol. 5-methyltetrahydrofolate:NAD+ oxidoreductase (EC 1.5.1.20), encoded by 375175_._21_._peg_._1783.

Genes: 375175_._21_._peg_._1783, 375175_._21_._peg_._662, 375175_._21_._peg_._675, 375175_._21_._peg_._848, 375175_._21_._peg_._629, 375175_._21_._peg_._2159, 375175_._21_._peg_._1581, 375175_._21_._peg_._801